AGORA2 Campylobacter jejuni subsp jejuni LMG 23210: genome-scale metabolic model of Campylobacter jejuni subsp jejuni LMG 23210 (version 2.01)
AGORA2 reconstructs the metabolism of human-associated microbes: drafts from KBase/ModelSEED refined with the DEMETER pipeline (Heinken et al. 2023, PMID 36658342).

The model has 1312 reactions, 1338 metabolites and 705 genes. Metabolites by compartment: cytosol 1130, extracellular space 104, periplasm 104.

Subsystems (reactions, genes):
- Transport, periplasmatic: 201, 0
- Glycerophospholipid metabolism: 136, 35
- Exchange/demand reaction: 119, 107
- Fatty acid synthesis: 99, 7
- Nucleotide interconversion: 48, 29
- Lipopolysaccharide biosynthesis: 30, 20
- Folate metabolism: 29, 23
- Arginine and proline metabolism: 28, 31
- Cell wall biosynthesis: 25, 28
- Valine, leucine, and isoleucine metabolism: 23, 15
- Methionine and cysteine metabolism: 21, 21
- Xenobiotics metabolism: 21, 15
- Citric acid cycle: 19, 22
- Ubiquinone and other terpenoid-quinone biosynthesis: 19, 8
- Glycolysis/gluconeogenesis: 18, 20
- Peptide metabolism: 18, 3
- Reactions with no subsystem: 16, 7
- Biotin metabolism: 15, 6
- Lysine metabolism: 15, 21
- Glycine, serine, alanine, and threonine metabolism: 15, 20
- Terpenoid backbone biosynthesis: 15, 10
- Flavonoid, isoflavonoid, and polyphenol metabolism: 15, 10
- Vitamin B6 metabolism: 14, 14
- Histidine metabolism: 14, 14
- Pyruvate metabolism: 13, 16
- Tryptophan metabolism: 13, 17
- CoA synthesis: 12, 11
- Aminosugar metabolism: 12, 21
- Miscellaneous: 11, 15
- Vitamin B12 metabolism: 11, 2
- Purine synthesis: 11, 13
- Vitamin B2 metabolism: 11, 11
- Phenylalanine metabolism: 11, 16
- Thiamine metabolism: 10, 13
- Alanine and aspartate metabolism: 10, 15
- Glutamate metabolism: 10, 12
- NAD metabolism: 10, 10
- Pentose phosphate pathway: 9, 13
- Pyrimidine synthesis: 9, 12
- Propanoate metabolism: 8, 13
- Urea cycle: 8, 8
- Heme synthesis: 8, 8
- Pyrimidine catabolism: 7, 5
- Tyrosine metabolism: 7, 13
- Pentose and glucuronate interconversions: 6, 8
- Nucleotide sugar metabolism: 6, 8
- Fructose and mannose metabolism: 6, 8
- Beta-alanine metabolism: 5, 7
- Sulfur metabolism: 5, 7
- Glutathione metabolism: 5, 4
- Drug metabolism: 5, 3
- Inositol phosphate metabolism: 5, 6
- Unassigned: 5, 4
- Zeatin biosynthesis: 4, 4
- Purine catabolism: 4, 5
- N-glycan degradation: 4, 4
- Atrazine degradation: 4, 3
- Phenylpropanoid biosynthesis: 4, 2
- Glyoxylate and dicarboxylate metabolism: 4, 4
- O-glycan degradation: 4, 1
- Vitamin A metabolism: 4, 5
- Fatty acid oxidation: 3, 5
- Galactose metabolism: 3, 10
- Bile acid metabolism: 3, 1
- Tetrahydrobiopterin metabolism: 3, 2
- Cholesterol metabolism: 3, 2
- Methane metabolism: 3, 2
- Others: 3, 4
- ROS detoxification: 3, 9
- Benzoate degradation: 2, 2
- Aminobenzoate degradation: 2, 4
- Nucleotide salvage pathway: 2, 4
- Squalene and cholesterol synthesis: 2, 3
- tRNA Charging: 2, 3
- Geraniol degradation: 2, 3
- Taurine and hypotaurine metabolism: 2, 4
- Histone phosphorylation: 2, 4
- Limonene and pinene degradation: 2, 2
- Selenoamino acid metabolism: 2, 2
- Butanoate metabolism: 1, 1
- Plant polysaccharide degradation: 1, 1
- Steroid metabolism: 1, 1
- Transport, extracellular: 1, 0
- C5-branched dibasic acid metabolism: 1, 2
- Toluene degradation: 1, 1
- Nicotine degradation: 1, 1
- Naphthalene degradation: 1, 1
- Cyanoamino acid metabolism: 1, 2
- Oxidative phosphorylation: 1, 2
- Carbon fixation in photosynthetic organisms: 1, 1
- Starch and sucrose metabolism: 1, 3
- Isoquinoline alkaloid biosynthesis: 1, 1
- Bile acid synthesis: 1, 2